Miscellaneous in Bacillus mycoides AH603
Subsystem of AGORA2 Bacillus mycoides AH603, a genome-scale metabolic model of Bacillus mycoides AH603, version 2.01. It holds 19 reactions and 51 genes.

1. alpha-amino acid:NADP+ oxidoreductase (deaminating) (AAMNAOR)
   alpha-Amino acid + H2O + NADP+ <=> 2-Oxocarboxylate + NADPH + Ammonium  (cytosol)
   Genes: BCERE0026_RS19460 or WP_002067067.1

2. L-amino-aicd:NAD+ oxidoreductase (deaminating) (LAAOR)
   H2O + L-2-Amino acid + NAD+ <=> 2-Oxocarboxylate + NADH + Ammonium  (cytosol)
   Genes: BCERE0026_RS19460 or WP_002067067.1

3. 2-Oxo-acid carboxy-lyase (OACL)
   2-Oxocarboxylate + H+ <=> Aldehyde + CO2  (cytosol)
   Genes: BCERE0026_RS12430

4. primary_alcohol:NAD+ oxidoreductase (POHNADOR)
   Primary alcohol + NAD+ <=> Aldehyde + H+ + NADH  (cytosol)
   Genes: WP_033706484.1 or BCERE0026_RS20595 or WP_016094732.1 or BCERE0026_RS10275 or WP_002065668.1 or BCERE0026_RS12180 or WP_033707066.1 or WP_033707615.1

5. D-Amino acid:pyruvate aminotransferase (PYRAT)
   D-Amino acid + H+ + Pyruvate <=> 2-Oxocarboxylate + D-alanine  (cytosol)
   Genes: WP_002129974.1 or WP_033706732.1

6. ADP:alpha-D-aldose-1-phosphate adenylyltransferase (AAPAT)
   ADP + beta-L-Aldose 1-phosphate <=> ADP-aldose + phosphate  (cytosol)
   Genes: WP_002064455.1

7. Amide hydrolase (AMDH)
   Amide + H2O <=> R total + Ammonium  (cytosol)
   Genes: (BCERE0026_RS02145 or WP_033706366.1 or WP_002065237.1 or BCERE0026_RS10400) or (WP_002069031.1 or WP_033707619.1 or WP_002066769.1 or BCERE0026_RS26435 or BCERE0026_RS11005 or BCERE0026_RS17305) or (BCERE0026_RS14310 or BCERE0026_RS12975 or WP_002066125.1)

8. cyclic 2,3-diphosphoglycerate synthase (CSDPGS)
   2,3-bisphosphonato-D-glycerate(5-) + ATP + H+ <=> ADP + Cyclic 2,3-bisphospho-D-glycerate + phosphate  (cytosol)
   Genes: WP_000488386.1 or BCERE0026_RS00390

9. D-Glyceraldehyde 3-phosphate phosphatase (GLYALDPP)
   L-arginine + Glyceraldehyde 3-phosphate <=> H+ + L-N2-(2-Carboxyethyl)arginine + phosphate  (cytosol)
   Genes: BCERE0026_RS24785 or BCERE0026_RS25070 or WP_002068497.1 or WP_002034893.1

10. Carboxylic Acid Dissociation (H2CO3D), EC 4.2.1.1
   CO2 + H2O <=> H+ + Bicarbonate  (cytosol)
   Genes: BCERE0026_RS22730 or WP_002015742.1 or WP_002068213.1 or BCERE0026_RS23980
   MetaNetX MNXR2856

11. Peptidylproline Cis-Trans-Isomerase (HMR_9492), EC 5.2.1.8
   Peptidylproline-(Omega=0) <=> Peptidylproline-(Omega=180)  (cytosol)
   Genes: WP_002150078.1 or WP_002064228.1 or WP_002031835.1
   Rhea 16240; KEGG R04273

12. S-Adenosyl-L-Methionine:tRNA Guanine N7-Methyltransferase; (HMR_9520), EC 2.1.1.33
   tRNA-Containing-N7-Methylguanine + S-Adenosyl-L-homocysteine + H+ <=> tRNA-Guanine + S-Adenosyl-L-methionine  (cytosol)
   Genes: WP_002066837.1
   Rhea 42711; KEGG R00600

13. alcohol:NAD+ oxidoreductase (OHNADOR)
   2-Hydroxymethylnaphthalene + NAD+ <=> 2-Naphthaldehyde + H+ + NADH  (cytosol)
   Genes: BCERE0026_RS20595 or WP_033706484.1 or WP_002065668.1 or WP_033707066.1 or BCERE0026_RS12180 or WP_033707615.1 or BCERE0026_RS10275 or WP_016094732.1

14. alcohol:NAD+ oxidoreductase (OHOR)
   1-Hydroxymethylnaphthalene + NAD+ <=> 1-Naphthaldehyde + H+ + NADH  (cytosol)
   Genes: WP_033707615.1 or WP_002065668.1 or WP_033707066.1 or BCERE0026_RS12180 or BCERE0026_RS10275 or WP_016094732.1 or BCERE0026_RS20595 or WP_033706484.1

15. [Acetyl-CoA carboxylase] phosphate phosphohydrolase (PPH)
   [Acetyl-CoA carboxylase] phosphate + H2O <=> [Acetyl-CoA carboxylase] + H+ + phosphate  (cytosol)
   Genes: WP_002066376.1 or WP_002130066.1

16. Peroxidase (Multiple Substrates) (PRDX), EC 1.11.1.21, 1.11.1.6, 1.11.1.7
   Hydrogen peroxide + methanol => formaldehyde + 2 H2O  (cytosol)
   Genes: WP_033706912.1 or BCERE0026_RS13530 or WP_002064215.1 or BCERE0026_RS05235 or BCERE0026_RS22450
   Rhea 30694; KEGG R00602; MetaNetX MNXR103159

17. Secondary_alcohol:NAD+ oxidoreductase (SOHOR)
   Secondary alcohol + NAD+ <=> H+ + Ketone + NADH  (cytosol)
   Genes: BCERE0026_RS20595 or WP_033706484.1 or WP_002065668.1 or BCERE0026_RS12180 or WP_033707066.1 or WP_033707615.1 or BCERE0026_RS10275 or WP_016094732.1

18. CTP:D-Tagatose 6-Phosphate 1-Phosphotransferase (r0610)
   D-tagatofuranose 6-phosphate(2-) + CTP <=> D-tagatofuranose 1,6-bisphosphate(4-) + CDP + H+  (cytosol)
   Genes: WP_002009621.1 or BCERE0026_RS00040 or BCERE0026_RS00045
   MetaNetX MNXR105355

19. ITP:D-Tagatose 6-Phosphate 1-Phosphotransferase (r0611)
   D-tagatofuranose 6-phosphate(2-) + ITP(3-) <=> D-tagatofuranose 1,6-bisphosphate(4-) + H+ + IDP(3-)  (cytosol)
   Genes: BCERE0026_RS00040 or WP_002009621.1 or BCERE0026_RS00045
   MetaNetX MNXR105356